Transport, extracellular in an organism or community that the file does not name
Subsystem of P3_A3 (Mvgnu/glyclact), a genome-scale metabolic model of an organism or community that the file does not name. It holds 49 reactions and 53 genes.
The model file names no subsystems; reactions are grouped by the subsystem or pathway that their identifiers have in BiGG, VMH, KEGG or MetaCyc, so a group may be only a fragment of its pathway.

1. Acetaldehyde reversible transport
   Acetaldehyde [extracellular space] ⇌ Acetaldehyde [cytosol]
   Genes: none (spontaneous)

2. N-acetyl-D-mannosamine transport via PTS
   N-Acetyl-D-mannosamine [extracellular space] + Phosphoenolpyruvate [cytosol] → N-Acetyl-D-mannosamine 6-phosphate [cytosol] + Pyruvate [cytosol]
   Genes: AGLDBDBL_02459 or (AGLDBDBL_02347 and AGLDBDBL_02348)

3. N-acetylneuraminate proton symport
   N-Acetylneuraminate [extracellular space] + H+ [extracellular space] → N-Acetylneuraminate [cytosol] + H+ [cytosol]

4. 2 oxoglutarate reversible transport via symport
   2-Oxoglutarate [extracellular space] + H+ [extracellular space] → 2-Oxoglutarate [cytosol] + H+ [cytosol]
   Genes: AGLDBDBL_01504

5. L alanine reversible transport via proton symport
   L-Alanine [extracellular space] + H+ [extracellular space] → L-Alanine [cytosol] + H+ [cytosol]
   Genes: AGLDBDBL_00043 or AGLDBDBL_00411 or AGLDBDBL_01891

6. Alanine-Sodium symporter
   L-Alanine [extracellular space] + Sodium [extracellular space] → L-Alanine [cytosol] + Sodium [cytosol]
   Genes: AGLDBDBL_00043 or AGLDBDBL_00411 or AGLDBDBL_01603 or AGLDBDBL_01832 or AGLDBDBL_01891

7. L arganine reversible transport via proton symport
   L-Arginine [extracellular space] + H+ [extracellular space] → L-Arginine [cytosol] + H+ [cytosol]
   Genes: AGLDBDBL_02284

8. ARGtiDF
   L-Arginine [extracellular space] ⇌ L-Arginine [cytosol]
   Genes: AGLDBDBL_01200

9. L-asparagine transport in via sodium symport
   L-Asparagine [extracellular space] + Sodium [extracellular space] → L-Asparagine [cytosol] + Sodium [cytosol]
   Genes: AGLDBDBL_01603

10. Choline transport via proton symport
   Choline [extracellular space] + H+ [extracellular space] → Choline [cytosol] + H+ [cytosol]
   Genes: AGLDBDBL_02033

11. L cysteine reversible transport via proton symport
   L-Cysteine [extracellular space] + H+ [extracellular space] → L-Cysteine [cytosol] + H+ [cytosol]
   Genes: AGLDBDBL_00524

12. Cytidine transport in via sodium symport
   Cytidine [extracellular space] + Sodium [extracellular space] → Cytidine [cytosol] + Sodium [cytosol]
   Genes: AGLDBDBL_02220 or AGLDBDBL_02388

13. Deoxyadenosine transport in via proton symport
   Deoxyadenosine [extracellular space] + H+ [extracellular space] → Deoxyadenosine [cytosol] + H+ [cytosol]
   Genes: AGLDBDBL_02388

14. Deoxycytidine transport in via proton symport
   Deoxycytidine [extracellular space] + H+ [extracellular space] → Deoxycytidine [cytosol] + H+ [cytosol]
   Genes: AGLDBDBL_02388

15. Deoxyguanosine transport in via proton symport
   Deoxyguanosine [extracellular space] + H+ [extracellular space] → Deoxyguanosine [cytosol] + H+ [cytosol]
   Genes: AGLDBDBL_02388

16. Deoxyinosine transport in via proton symport
   Deoxyinosine [extracellular space] + H+ [extracellular space] → Deoxyinosine [cytosol] + H+ [cytosol]
   Genes: AGLDBDBL_02388

17. Deoxyribose transport via ABC system
   ATP [cytosol] + Deoxyribose [extracellular space] + H2O [cytosol] → ADP [cytosol] + Deoxyribose [cytosol] + H+ [cytosol] + Phosphate [cytosol]
   Genes: AGLDBDBL_00402 and AGLDBDBL_00403 and AGLDBDBL_00404 and AGLDBDBL_00405

18. Deoxyuridine transport in via proton symport
   Deoxyuridine [extracellular space] + H+ [extracellular space] → Deoxyuridine [cytosol] + H+ [cytosol]
   Genes: AGLDBDBL_02388

19. Iron  II  transport
   Fe2+ [extracellular space] → Fe2+ [cytosol]
   Genes: AGLDBDBL_01022 or AGLDBDBL_01714

20. Fructose transport via PEP:Pyr PTS (f6p generating)
   D-Fructose [extracellular space] + Phosphoenolpyruvate [cytosol] → D-Fructose 6-phosphate [cytosol] + Pyruvate [cytosol]
   Genes: AGLDBDBL_02296

21. Glyceraldehyde facilitated diffusion
   D-Glyceraldehyde [extracellular space] ⇌ D-Glyceraldehyde [cytosol]
   Genes: AGLDBDBL_02116 and AGLDBDBL_02117

22. Glycerol transport via channel
   Glycerol [cytosol] ⇌ Glycerol [extracellular space]
   Genes: AGLDBDBL_02116 or (AGLDBDBL_02116 and AGLDBDBL_02117)

23. Glycine reversible transport via proton symport
   Glycine [extracellular space] + H+ [extracellular space] → Glycine [cytosol] + H+ [cytosol]
   Genes: AGLDBDBL_00043 or AGLDBDBL_00411 or AGLDBDBL_01177 or AGLDBDBL_01891 or AGLDBDBL_02313

24. Glycine transport via sodium symport
   Glycine [extracellular space] + Sodium [extracellular space] → Glycine [cytosol] + Sodium [cytosol]
   Genes: AGLDBDBL_00411 or AGLDBDBL_01603

25. Guanine reversible transport via proton symport
   Guanine [extracellular space] + H+ [extracellular space] → Guanine [cytosol] + H+ [cytosol]
   Genes: AGLDBDBL_00476

26. H2O transport via diffusion
   H2O [extracellular space] ⇌ H2O [cytosol]
   Genes: none (spontaneous)

27. Hypoxanthine reversible transport via proton symport
   H+ [extracellular space] + Hypoxanthine [extracellular space] → H+ [cytosol] + Hypoxanthine [cytosol]
   Genes: AGLDBDBL_00476

28. Potassium reversible transport  via proton symport
   H+ [extracellular space] + Potassium [extracellular space] → H+ [cytosol] + Potassium [cytosol]
   Genes: (AGLDBDBL_00031 and AGLDBDBL_02341) or (AGLDBDBL_01464 and AGLDBDBL_02341)

29. Lactose transport via proton symport
   H+ [extracellular space] + Lactose [extracellular space] → H+ [cytosol] + Lactose [cytosol]

30. LYStiDF
   L-Lysine [extracellular space] ⇌ L-Lysine [cytosol]
   Genes: AGLDBDBL_01856 or AGLDBDBL_01876

31. L lactate reversible transport via proton symport
   H+ [extracellular space] + L-Lactate [extracellular space] → H+ [cytosol] + L-Lactate [cytosol]
   Genes: AGLDBDBL_01983

32. Nicotinic acid transport
   Nicotinate [extracellular space] ⇌ Nicotinate [cytosol]
   Genes: AGLDBDBL_01665

33. Sodium proton antiporter  HNA is 11
   H+ [extracellular space] + Sodium [cytosol] → H+ [cytosol] + Sodium [extracellular space]
   Genes: AGLDBDBL_00046 or AGLDBDBL_00103 or AGLDBDBL_00107 or AGLDBDBL_00409 or AGLDBDBL_01810 or AGLDBDBL_02187 or (AGLDBDBL_02014 and AGLDBDBL_02015 and AGLDBDBL_02017)

34. Ammonia reversible transport
   Ammonium [extracellular space] ⇌ Ammonium [cytosol]
   Genes: AGLDBDBL_00559

35. Nmntp
   H+ [extracellular space] + NMN [extracellular space] → H+ [cytosol] + NMN [cytosol]

36. Heme transport
   Protoheme [extracellular space] ⇌ Protoheme [cytosol]
   Genes: AGLDBDBL_01957

37. Phosphate reversible transport via symport
   H+ [extracellular space] + Phosphate [extracellular space] → H+ [cytosol] + Phosphate [cytosol]
   Genes: AGLDBDBL_02755

38. Pantothenate reversible transport via proton symport
   H+ [extracellular space] + (R)-Pantothenate [extracellular space] → H+ [cytosol] + (R)-Pantothenate [cytosol]
   Genes: AGLDBDBL_00546

39. L proline reversible transport via proton symport
   H+ [extracellular space] + L-Proline [extracellular space] → H+ [cytosol] + L-Proline [cytosol]
   Genes: AGLDBDBL_01270

40. Na+/Proline-L symporter
   Sodium [extracellular space] + L-Proline [extracellular space] → Sodium [cytosol] + L-Proline [cytosol]
   Genes: AGLDBDBL_01336

41. Spermidine transport in via proton antiport
   H+ [extracellular space] + Spermidine [cytosol] → H+ [cytosol] + Spermidine [extracellular space]
   Genes: AGLDBDBL_01348

42. Thymidine transport in via sodium symport
   Sodium [extracellular space] + Thymidine [extracellular space] → Sodium [cytosol] + Thymidine [cytosol]
   Genes: AGLDBDBL_02220 or AGLDBDBL_02388

43. D xylose reversible transport
   D-Xylose [extracellular space] ⇌ D-Xylose [cytosol]
   Genes: AGLDBDBL_02293 and AGLDBDBL_02294 and AGLDBDBL_02295

Boundary reactions, cytosol, both ways: 2 methylbutyraldehyde; Phenylacetaldehyde.

Boundary reactions, extracellular space, both ways: L Arabinitol; Octadecenoate (n-C18:1); Thymine; L-Homoserine.